ROS DETOXIFICATION in an organism or community that the file does not name
Subsystem of model (LewisLabUCSD/iCHO3K), a genome-scale metabolic model of an organism or community that the file does not name. It holds 5 reactions and 3 genes.

reaction | equation | compartment | EC | gene rule | PMID
superoxide dismutase | 2 H+ + 2 superoxide -> O2 + Hydrogen peroxide | cytosol | 1.15.1.1 | 100765091 | -
superoxide dismutase, nuclear | 2 H+ + 2 superoxide -> O2 + Hydrogen peroxide | nucleus | 1.15.1.1 | 100765091 | -
superoxide dismutase, peroxisome | 2 H+ + 2 superoxide -> O2 + Hydrogen peroxide | peroxisome | 1.15.1.1 | 100765091 | -
superoxide dismutase, extracellular | 2 H+ + 2 superoxide -> Hydrogen peroxide + O2 | extracellular space | 1.15.1.1 | 100765292 | -
superoxide dismutase | 2 H+ + 2 superoxide -> O2 + Hydrogen peroxide | mitochondrion | 1.15.1.1 | 100760320 | -

Genes: 100765091, 100765292, 100760320